Arginine and proline metabolism in Oceanithermus profundus (strain DSM 14977 / NBRC 100410 / VKM B-2274 / 506)
Subsystem of Path2Models BMID000000140417, a genome-scale metabolic model of Oceanithermus profundus (strain DSM 14977 / NBRC 100410 / VKM B-2274 / 506). It holds 47 reactions and 60 genes.
The model assigns no subsystems; reactions are grouped by the KEGG pathway of their KEGG reaction, so a group may be only a fragment of its pathway. Arrows are two-way because the pipeline did not curate directions.

1. L-Glutamate:ammonia ligase (ADP-forming) (MNXR32767_i), EC 6.3.1.2
   H(+) + L-glutamine zwitterion + ADP + phosphate <-> NH4(+) + ATP + L-glutamate  (intracellular)
   Genes: Ocepr_0885 or Ocepr_1976 or MetaCyc_GH5I_900_MONOMER or MetaCyc_GH5I_2020_MONOMER

2. L-glutamate:NAD+ oxidoreductase (deaminating) (MNXR32818_i), EC 1.4.1.2, 1.4.1.3, 1.4.1.4
   H2O + NAD(+) + L-glutamate <-> H(+) + NADH(2-) + NH4(+) + 2-oxoglutarate  (intracellular)
   Genes: Ocepr_1666 or Ocepr_1667 or Ocepr_2121

3. L-Glutamate:NADP+ oxidoreductase (deaminating) (MNXR33333_i), EC 1.4.1.13, 1.4.1.2, 1.4.1.3, 1.4.1.4
   H2O + NADP(+) + L-glutamate <-> H(+) + NH4(+) + 2-oxoglutarate + NADPH  (intracellular)
   Genes: Ocepr_1666 or Ocepr_1667 or Ocepr_2121 or MetaCyc_GH5I_1188_MONOMER or MetaCyc_GH5I_1701_MONOMER or MetaCyc_GH5I_1702_MONOMER

4. N2-Acetyl-L-ornithine:2-oxoglutarate aminotransferase (MNXR30610_i), EC 2.6.1.11
   2-oxoglutarate + N(2)-acetyl-L-ornithine zwitterion <-> 2-acetamido-5-oxopentanoate + L-glutamate  (intracellular)
   Genes: Ocepr_1797 or MetaCyc_GH5I_1077_MONOMER or MetaCyc_GH5I_1833_MONOMER

5. N-acetyl-L-glutamate-5-semialdehyde:NADP+ 5-oxidoreductase (phosphrylating) (MNXR571_i), EC 1.2.1.38
   H(+) + N-acetyl-L-gamma-glutamyl phosphate(3-) + NADPH <-> 2-acetamido-5-oxopentanoate + NADP(+) + phosphate  (intracellular)
   Genes: Ocepr_1520 or Ocepr_1788 or MetaCyc_GH5I_1554_MONOMER or MetaCyc_GH5I_1824_MONOMER

6. (S)-1-pyrroline-5-carboxylate:NADP+ oxidoreductase (MNXR32829_i), EC 1.5.1.12
   2 H2O + (S)-1-pyrroline-5-carboxylate + NADP(+) <-> H(+) + NADPH + L-glutamate  (intracellular)
   Genes: Ocepr_2044 or MetaCyc_GH5I_2088_MONOMER

7. (S)-1-pyrroline-5-carboxylate:NAD+ oxidoreductase (MNXR32068_i), EC 1.5.1.-, 1.5.1.12
   2 H2O + (S)-1-pyrroline-5-carboxylate + NAD(+) <-> H(+) + NADH(2-) + L-glutamate  (intracellular)
   Genes: Ocepr_2044

8. acetyl-CoA:L-glutamate N-acetyltransferase (MNXR30582_i), EC 2.1.4.1, 2.3.1.1
   H(+) + CoA + N-acetyl-L-glutamate(2-) <-> acetyl-CoA(4-) + L-glutamate  (intracellular)
   Genes: Ocepr_0772 or Ocepr_1519 or MetaCyc_GH5I_787_MONOMER

9. N2-Acetyl-L-ornithine:L-glutamate N-acetyltransferase (MNXR33559_i), EC 2.3.1.35
   L-ornithinium(1+) + N-acetyl-L-glutamate(2-) <-> N(2)-acetyl-L-ornithine zwitterion + L-glutamate  (intracellular)
   Genes: Ocepr_1519 or MetaCyc_GH5I_1553_MONOMER

10. N2-Acetyl-L-ornithine amidohydrolase (MNXR437_i), EC 3.5.1.14, 3.5.1.16
   H2O + N(2)-acetyl-L-ornithine zwitterion <-> L-ornithinium(1+) + acetate  (intracellular)
   Genes: Ocepr_1519 or MetaCyc_GH5I_1834_MONOMER

11. Carbamoyl-phosphate:L-ornithine carbamoyltransferase (MNXR3940_i), EC 2.1.3.3
   H(+) + L-citrulline zwitterion + phosphate <-> L-ornithinium(1+) + carbamoyl phosphate(2-)  (intracellular)
   Genes: Ocepr_1521 or MetaCyc_GH5I_1555_MONOMER

12. L-Arginine amidinohydrolase (MNXR780_i), EC 3.5.3.1
   H2O + L-argininium(1+) <-> L-ornithinium(1+) + urea  (intracellular)
   Genes: Ocepr_1363 or MetaCyc_GH5I_1393_MONOMER

13. L-ornithine ammonia-lyase (cyclizing; L-proline-forming) (MNXR3985_i), EC 4.3.1.12
   L-ornithinium(1+) <-> L-proline + NH4(+)  (intracellular)
   Genes: Ocepr_1284 or MetaCyc_GH5I_1312_MONOMER

14. L-Glutamine amidohydrolase (MNXR32746_i), EC 1.4.1.13, 1.4.7.1, 3.5.1.2, 3.5.1.38, 4.3.3.6, 6.3.5.4, 6.3.5.5
   H2O + L-glutamine zwitterion <-> NH4(+) + L-glutamate  (intracellular)
   Genes: Ocepr_0885 or Ocepr_1976 or MetaCyc_GH5I_1360_MONOMER or MetaCyc_GH5I_788_MONOMER or MetaCyc_GH5I_1188_MONOMER

15. L-erythro-4-hydroxyglutamate:2-oxoglutarate aminotransferase (MNXR59766_i), EC 2.6.1.1, 2.6.1.23
   2-oxoglutarate + 4-hydroxy-L-glutamate(1-) <-> L-glutamate + D-4-hydroxy-2-oxoglutarate  (intracellular)
   Genes: Ocepr_2121

16. D-Aspartate:2-oxoglutarate aminotransferase (MNXR59767_i), EC 2.6.1.21
   4-hydroxy-L-glutamate(1-) + oxaloacetate <-> D-4-hydroxy-2-oxoglutarate + D-aspartate(1-)  (intracellular)
   Genes: Ocepr_2121

17. L-Glutamate 5-semialdehyde:NAD+ oxidoreductase (MNXR32297_i), EC 1.5.1.12
   H2O + L-glutamic 5-semialdehyde zwitterion + NAD(+) <-> 2 H(+) + NADH(2-) + L-glutamate  (intracellular)
   Genes: Ocepr_2044

18. ATP:L-glutamate 5-phosphotransferase (MNXR32778_i), EC 2.7.2.11
   ATP + L-glutamate <-> L-gamma-glutamyl phosphate(2-) + ADP  (intracellular)
   Genes: Ocepr_1403 or MetaCyc_GH5I_1434_MONOMER

19. L-glutamate-5-semialdehyde:NADP+ 5-oxidoreductase (phosphorylating) (MNXR2454_i), EC 1.2.1.41
   H(+) + L-gamma-glutamyl phosphate(2-) + NADPH <-> L-glutamic 5-semialdehyde zwitterion + NADP(+) + phosphate  (intracellular)
   Genes: Ocepr_1404 or MetaCyc_GH5I_1435_MONOMER

20. R03314 (MNXR2453_i)
   H(+) + H2O + (S)-1-pyrroline-5-carboxylate <-> L-glutamic 5-semialdehyde zwitterion  (intracellular)

21. L-Proline:NADP+ 5-oxidoreductase (MNXR55820_i), EC 1.5.1.2
   2 H(+) + (S)-1-pyrroline-5-carboxylate + NADPH <-> L-proline + NADP(+)  (intracellular)
   Genes: Ocepr_1086 or Ocepr_2043 or MetaCyc_GH5I_1105_MONOMER

22. trans-4-Hydroxy-L-proline:NADP+ 5-oxidoreductase (MNXR3012_i), EC 1.5.1.12, 1.5.1.2
   H(+) + H(+) + NADPH + 1-pyrroline-3-hydroxy-5-carboxylate <-> NADP(+) + trans-4-hydroxy-L-proline zwitterion  (intracellular)
   Genes: Ocepr_1086

23. trans-4-Hydroxy-L-proline:NAD+ 5-oxidoreductase (MNXR3011_i), EC 1.5.1.12, 1.5.1.2
   H(+) + H(+) + NADH(2-) + 1-pyrroline-3-hydroxy-5-carboxylate <-> NAD(+) + trans-4-hydroxy-L-proline zwitterion  (intracellular)
   Genes: Ocepr_1086

24. trans-4-Hydroxy-L-proline:(acceptor) oxidoreductase (MNXR59472_i), EC 1.5.-.-, 1.5.1.12, 1.5.99.8
   H(+) + FADH2 + 1-pyrroline-3-hydroxy-5-carboxylate <-> trans-4-hydroxy-L-proline zwitterion + FAD  (intracellular)
   Genes: Ocepr_1086

25. L-Proline:NAD+ 5-oxidoreductase (MNXR4062_i), EC 1.5.1.2, 1.5.99.8
   H(+) + H(+) + NADH(2-) + (S)-1-pyrroline-5-carboxylate <-> L-proline + NAD(+)  (intracellular)
   Genes: Ocepr_1086 or Ocepr_2043

26. L-1-Pyrroline-3-hydroxy-5-carboxylate:NAD+ oxidoreductase (MNXR26532_i), EC 1.5.1.-, 1.5.1.12
   2 H2O + NAD(+) + 1-pyrroline-3-hydroxy-5-carboxylate <-> H(+) + NADH(2-) + 4-hydroxy-L-glutamate(1-)  (intracellular)
   Genes: Ocepr_2044 or MetaCyc_GH5I_2088_MONOMER

27. L-1-Pyrroline-3-hydroxy-5-carboxylate:NADP+ oxidoreductase (MNXR26535_i), EC 1.5.1.12
   2 H2O + NADP(+) + 1-pyrroline-3-hydroxy-5-carboxylate <-> H(+) + 4-hydroxy-L-glutamate(1-) + NADPH  (intracellular)
   Genes: Ocepr_2044

28. L-erythro-4-Hydroxyglutamate:NAD+ oxidoreductase (MNXR54919_i), EC 1.5.1.12, 1.5.99.8
   H2O + L-4-hydroxyglutamate semialdehyde + NAD(+) <-> 2 H(+) + NADH(2-) + 4-hydroxy-L-glutamate(1-)  (intracellular)
   Genes: Ocepr_2044 or Ocepr_2043

29. 4-aminobutanal:NAD+ 1-oxidoreductase (MNXR337_i), EC 1.2.1.-, 1.2.1.19, 1.2.1.3
   H2O + 4-ammoniobutanal + NAD(+) <-> 2 H(+) + NADH(2-) + 4-aminobutanoate  (intracellular)
   Genes: Ocepr_1159

30. 4-Aminobutyraldehyde:NAD+ oxidoreductase (MNXR14923_i), EC 1.2.1.3
   H2O + 4-ammoniobutanal + NADP(+) <-> 2 H(+) + 4-aminobutanoate + NADPH  (intracellular)
   Genes: Ocepr_1159

31. N4-Acetylaminobutanal:NAD+ oxidoreductase (MNXR3689_i), EC 1.2.1.3
   2 H(+) + NADH(2-) + 4-acetamidobutanoate <-> 4-acetamidobutanal + H2O + NAD(+)  (intracellular)
   Genes: Ocepr_1159 or MetaCyc_GH5I_2018_MONOMER

32. N-succinyl-L-glutamate 5-semialdehyde:NAD+ oxidoreductase (MNXR4831_i), EC 1.2.1.71
   2 H(+) + NADH(2-) + N-(3-carboxylatopropanoyl)-L-glutamate(3-) <-> N-succinyl-L-glutamic 5-semialdehyde(2-) + H2O + NAD(+)  (intracellular)
   Genes: MetaCyc_GH5I_2018_MONOMER

33. L-proline:(acceptor) oxidoreductase (MNXR56693_i), EC 1.5.99.8
   H(+) + AH2 + (S)-1-pyrroline-5-carboxylate <-> L-proline + an oxidized electron acceptor  (intracellular)
   Genes: Ocepr_2043 or Ocepr_1086 or MetaCyc_GH5I_2087_MONOMER

34. R00135 (MNXR59113_i), EC 3.4.11.5
   H2O + a peptide <-> L-proline + a peptide  (intracellular)
   Genes: Ocepr_0628

35. putrescine:2-oxoglutarate aminotransferase (MNXR32288_i), EC 2.6.1.29, 2.6.1.82
   putrescine + 2-oxoglutarate <-> 4-ammoniobutanal + L-glutamate  (intracellular)
   Genes: Ocepr_1059

36. urea-1-carboxylate amidohydrolase (MNXR681_i), EC 3.5.1.54
   3 H(+) + urea-1-carboxylate + H2O <-> 2 CO(2) + 2 NH4(+)  (intracellular)
   Genes: MetaCyc_GH5I_1132_MONOMER

37. S-adenosyl-L-methionine carboxy-lyase [(5-deoxy-5-adenosyl)(3-aminopropyl)methylsulfonium-forming] (MNXR484_i), EC 4.1.1.50
   H(+) + S-adenosyl-L-methionine <-> CO(2) + S-adenosylmethioninaminium  (intracellular)
   Genes: Ocepr_0194 or MetaCyc_GH5I_196_MONOMER

38. S-adenosylmethioninamine:putrescine 3-aminopropyltransferase (MNXR4892_i), EC 2.5.1.16
   H(+) + spermidine(3+) + 5'-S-methyl-5'-thioadenosine <-> putrescine + S-adenosylmethioninaminium  (intracellular)
   Genes: Ocepr_0193 or MetaCyc_GH5I_195_MONOMER

39. S-adenosylmethioninamine:spermidine 3-aminopropyltransferase (MNXR4895_i), EC 2.5.1.16, 2.5.1.22
   H(+) + 5'-S-methyl-5'-thioadenosine + spermine(4+) <-> spermidine(3+) + S-adenosylmethioninaminium  (intracellular)
   Genes: Ocepr_0193 or MetaCyc_GH5I_195_MONOMER

40. ATP:carbamate phosphotransferase (MNXR1064_i), EC 2.7.2.2
   2 H(+) + carbamoyl phosphate(2-) + ADP <-> CO(2) + NH4(+) + ATP  (intracellular)

41. Carbon-dioxide:ammonia ligase (ADP-forming,carbamate-phosphorylating) (MNXR6370_i), EC 6.3.4.16
   3 H(+) + carbamoyl phosphate(2-) + 2 ADP + phosphate <-> CO(2) + NH4(+) + H2O + 2 ATP  (intracellular)
   Genes: MetaCyc_GH5I_1360_MONOMER

42. 4-Guanidinobutanamide amidohydrolase (MNXR55041_i), EC 3.5.1.4
   H2O + 4-guanidiniumylbutanamide(1+) <-> 4-guanidinobutanoic acid zwitterion + NH4(+)  (intracellular)
   Genes: MetaCyc_GH5I_159_MONOMER or MetaCyc_GH5I_235_MONOMER

43. N-acetyl-L-citrulline amidohydrolase (MNXR8886_i), EC 3.5.1.16, 3.5.1.-
   H2O + N-acetyl-L-citrullinate <-> L-citrulline zwitterion + acetate  (intracellular)
   Genes: MetaCyc_GH5I_1834_MONOMER

44. L-Citrulline:L-aspartate ligase (AMP-forming) (MNXR783_i), EC 6.3.4.5
   H(+) + diphosphate(3-) + AMP + (N(omega)-L-arginino)succinate(1-) <-> L-citrulline zwitterion + ATP + L-aspartate(1-)  (intracellular)
   Genes: Ocepr_0770 or MetaCyc_GH5I_785_MONOMER

45. ATP:N-acetyl-L-glutamate 5-phosphotransferase (MNXR382_i), EC 2.7.2.8
   ATP + N-acetyl-L-glutamate(2-) <-> N-acetyl-L-gamma-glutamyl phosphate(3-) + ADP  (intracellular)
   Genes: Ocepr_0026 or Ocepr_1796 or MetaCyc_GH5I_26_MONOMER or MetaCyc_GH5I_1832_MONOMER

46. ATP:L-arginine Nomega-phosphotransferase (MNXR6096_i), EC 2.7.3.3
   H(+) + N(omega)-phosphonato-L-arginine + ADP <-> ATP + L-argininium(1+)  (intracellular)
   Genes: MetaCyc_GH5I_1830_MONOMER

47. 2-(Nomega-L-arginino)succinate arginine-lyase (fumarate-forming) (MNXR782_i), EC 4.3.2.1
   L-argininium(1+) + fumarate(2-) <-> (N(omega)-L-arginino)succinate(1-)  (intracellular)
   Genes: Ocepr_0771 or MetaCyc_GH5I_786_MONOMER

Genes: Ocepr_0770, MetaCyc_GH5I_785_MONOMER, Ocepr_0771, MetaCyc_GH5I_786_MONOMER, Ocepr_1666, Ocepr_1667, Ocepr_2121, MetaCyc_GH5I_1188_MONOMER, MetaCyc_GH5I_1701_MONOMER, MetaCyc_GH5I_1702_MONOMER, Ocepr_0885, Ocepr_1976, MetaCyc_GH5I_900_MONOMER, MetaCyc_GH5I_2020_MONOMER, Ocepr_2044, MetaCyc_GH5I_2088_MONOMER, Ocepr_0193, MetaCyc_GH5I_195_MONOMER, Ocepr_0194, MetaCyc_GH5I_196_MONOMER, Ocepr_1521, MetaCyc_GH5I_1555_MONOMER, Ocepr_1363, MetaCyc_GH5I_1393_MONOMER, Ocepr_0772, Ocepr_1519, MetaCyc_GH5I_787_MONOMER, Ocepr_0026, Ocepr_1796, MetaCyc_GH5I_26_MONOMER, MetaCyc_GH5I_1832_MONOMER, Ocepr_1520, Ocepr_1788, MetaCyc_GH5I_1554_MONOMER, MetaCyc_GH5I_1824_MONOMER, Ocepr_1797, MetaCyc_GH5I_1077_MONOMER, MetaCyc_GH5I_1833_MONOMER, MetaCyc_GH5I_1553_MONOMER, Ocepr_1086, Ocepr_2043, MetaCyc_GH5I_1105_MONOMER, MetaCyc_GH5I_2087_MONOMER, Ocepr_0628, Ocepr_1403, MetaCyc_GH5I_1434_MONOMER, Ocepr_1404, MetaCyc_GH5I_1435_MONOMER, Ocepr_1059, Ocepr_1159, MetaCyc_GH5I_2018_MONOMER, Ocepr_1284, MetaCyc_GH5I_1312_MONOMER, MetaCyc_GH5I_1360_MONOMER, MetaCyc_GH5I_788_MONOMER, MetaCyc_GH5I_1834_MONOMER, MetaCyc_GH5I_1132_MONOMER, MetaCyc_GH5I_1830_MONOMER, MetaCyc_GH5I_159_MONOMER, MetaCyc_GH5I_235_MONOMER